Pathway: Biosynthesis of secondary metabolites - Rhodanobacter thiooxydans (part 1 of 3)
KEGG pathway rth01110
Organism: Rhodanobacter thiooxydans (Prokaryotes > Bacteria > other Gammaproteobacteria > Rhodanobacter)
Genes are placed on KEGG's reference pathway by orthology. The organism may not use every step.
Class: Pathway map

Valine/isoleucine biosynthesis, pyruvate => valine / 2-oxobutanoate => isoleucine (module M00019, complete in this genome)
Step 1: Pyruvate <=> (S)-2-Acetolactate. (S)-2-Acetolactate + CO2 <=> 2 Pyruvate (R00226, EC 2.2.1.6). Catalysed by acetolactate synthase I/II/III large subunit: ilvB (LRK53_03085), LRK53_11830; acetolactate synthase I/III small subunit: ilvN (LRK53_03080).
Step 2: (S)-2-Acetolactate <=> 3-Hydroxy-3-methyl-2-oxobutanoic acid (R05071, EC 1.1.1.86). Catalysed by ketol-acid reductoisomerase: ilvC (LRK53_03090).
Step 3: 3-Hydroxy-3-methyl-2-oxobutanoic acid <=> (R)-2,3-Dihydroxy-3-methylbutanoate. (R)-2,3-Dihydroxy-3-methylbutanoate + NADP+ <=> 3-Hydroxy-3-methyl-2-oxobutanoic acid + NADPH + H+ (R04440, EC 1.1.1.86). Catalysed by ketol-acid reductoisomerase: ilvC.
Alternative to steps 2-3: (S)-2-Acetolactate => (R)-2,3-Dihydroxy-3-methylbutanoate. (R)-2,3-Dihydroxy-3-methylbutanoate + NADP+ <=> (S)-2-Acetolactate + NADPH + H+ (R04439, EC 1.1.1.86). Catalysed by ketol-acid reductoisomerase: ilvC.
Step 4: (R)-2,3-Dihydroxy-3-methylbutanoate <=> 3-Methyl-2-oxobutanoic acid. (R)-2,3-Dihydroxy-3-methylbutanoate <=> 3-Methyl-2-oxobutanoic acid + H2O (R04441, EC 4.2.1.9). Catalysed by dihydroxy-acid dehydratase: LRK53_03095.
Step 5: 3-Methyl-2-oxobutanoic acid <=> L-Valine. L-Valine + 2-Oxoglutarate <=> 3-Methyl-2-oxobutanoic acid + L-Glutamate (R01214, EC 2.6.1.42). Catalysed by branched-chain amino acid aminotransferase: LRK53_03115, LRK53_16515.
Step 6: New starting compound: 2-Oxobutanoate <=> (S)-2-Aceto-2-hydroxybutanoate. Pyruvate + 2-Oxobutanoate <=> (S)-2-Aceto-2-hydroxybutanoate + CO2 (R08648, EC 2.2.1.6). Catalysed by acetolactate synthase I/II/III large subunit: ilvB, LRK53_11830; acetolactate synthase I/III small subunit: ilvN.
Step 7: (S)-2-Aceto-2-hydroxybutanoate <=> (R)-3-Hydroxy-3-methyl-2-oxopentanoate (R05069, EC 1.1.1.86). Catalysed by ketol-acid reductoisomerase: ilvC.
Step 8: (R)-3-Hydroxy-3-methyl-2-oxopentanoate <=> (R)-2,3-Dihydroxy-3-methylpentanoate. (R)-2,3-Dihydroxy-3-methylpentanoate + NADP+ <=> (R)-3-Hydroxy-3-methyl-2-oxopentanoate + NADPH + H+ (R05068, EC 1.1.1.86). Catalysed by ketol-acid reductoisomerase: ilvC.
Step 9: (R)-2,3-Dihydroxy-3-methylpentanoate <=> (S)-3-Methyl-2-oxopentanoic acid. (R)-2,3-Dihydroxy-3-methylpentanoate <=> (S)-3-Methyl-2-oxopentanoic acid + H2O (R05070, EC 4.2.1.9). Catalysed by dihydroxy-acid dehydratase: LRK53_03095.
Step 10: (S)-3-Methyl-2-oxopentanoic acid <=> L-Isoleucine. L-Isoleucine + 2-Oxoglutarate <=> (S)-3-Methyl-2-oxopentanoic acid + L-Glutamate (R02199, EC 2.6.1.42). Catalysed by branched-chain amino acid aminotransferase: LRK53_03115, LRK53_16515.

Histidine biosynthesis, PRPP => histidine (module M00026, complete in this genome)
Step 1: 5-Phospho-alpha-D-ribose 1-diphosphate <=> 1-(5-Phospho-D-ribosyl)-ATP. 1-(5-Phospho-D-ribosyl)-ATP + Diphosphate <=> ATP + 5-Phospho-alpha-D-ribose 1-diphosphate (R01071, EC 2.4.2.17). Catalysed by ATP phosphoribosyltransferase: hisG (LRK53_08455).
Step 2: 1-(5-Phospho-D-ribosyl)-ATP <=> Phosphoribosyl-AMP. 1-(5-Phospho-D-ribosyl)-ATP + H2O <=> Phosphoribosyl-AMP + Diphosphate (R04035, EC 3.6.1.31). Catalysed by phosphoribosyl-AMP cyclohydrolase / phosphoribosyl-ATP pyrophosphohydrolase: hisIE (LRK53_08490).
Step 3: Phosphoribosyl-AMP <=> 5-(5-Phospho-D-ribosylaminoformimino)-1-(5-phosphoribosyl)-imidazole-4-carboxamide. Phosphoribosyl-AMP + H2O <=> 5-(5-Phospho-D-ribosylaminoformimino)-1-(5-phosphoribosyl)-imidazole-4-carboxamide (R04037, EC 3.5.4.19). Catalysed by phosphoribosyl-AMP cyclohydrolase / phosphoribosyl-ATP pyrophosphohydrolase: hisIE.
Step 4: 5-(5-Phospho-D-ribosylaminoformimino)-1-(5-phosphoribosyl)-imidazole-4-carboxamide <=> N-(5'-Phospho-D-1'-ribulosylformimino)-5-amino-1-(5''-phospho-D-ribosyl)-4-imidazolecarboxamide (R04640, EC 5.3.1.16). Catalysed by phosphoribosylformimino-5-aminoimidazole carboxamide ribotide isomerase: hisA (LRK53_08480).
Step 5: N-(5'-Phospho-D-1'-ribulosylformimino)-5-amino-1-(5''-phospho-D-ribosyl)-4-imidazolecarboxamide <=> D-erythro-1-(Imidazol-4-yl)glycerol 3-phosphate. N-(5'-Phospho-D-1'-ribulosylformimino)-5-amino-1-(5''-phospho-D-ribosyl)-4-imidazolecarboxamide + L-Glutamine <=> D-erythro-1-(Imidazol-4-yl)glycerol 3-phosphate + 1-(5'-Phosphoribosyl)-5-amino-4-imidazolecarboxamide + L-Glutamate (R04558, EC 4.3.2.10). Catalysed by imidazole glycerol-phosphate synthase subunit HisF: hisF (LRK53_08485); imidazole glycerol-phosphate synthase subunit HisH: hisH (LRK53_08475).
Step 6: D-erythro-1-(Imidazol-4-yl)glycerol 3-phosphate <=> 3-(Imidazol-4-yl)-2-oxopropyl phosphate. D-erythro-1-(Imidazol-4-yl)glycerol 3-phosphate <=> 3-(Imidazol-4-yl)-2-oxopropyl phosphate + H2O (R03457, EC 4.2.1.19). Catalysed by imidazoleglycerol-phosphate dehydratase / histidinol-phosphatase: hisB (LRK53_08470).
Step 7: 3-(Imidazol-4-yl)-2-oxopropyl phosphate <=> L-Histidinol phosphate. L-Histidinol phosphate + 2-Oxoglutarate <=> 3-(Imidazol-4-yl)-2-oxopropyl phosphate + L-Glutamate (R03243, EC 2.6.1.9). Catalysed by histidinol-phosphate aminotransferase: hisC (LRK53_08465).
Step 8: L-Histidinol phosphate <=> L-Histidinol. L-Histidinol phosphate + H2O <=> L-Histidinol + Orthophosphate (R03013, EC 3.1.3.15). Catalysed by imidazoleglycerol-phosphate dehydratase / histidinol-phosphatase: hisB; histidinol-phosphatase: LRK53_05785.
Step 9: L-Histidinol <=> L-Histidinal. L-Histidinol + NAD+ <=> L-Histidinal + NADH + H+ (R03012, EC 1.1.1.23). Catalysed by histidinol dehydrogenase: hisD (LRK53_08460).
Step 10: L-Histidinal <=> L-Histidine. L-Histidinal + H2O + NAD+ <=> L-Histidine + NADH + H+ (R01163, EC 1.1.1.23). Catalysed by histidinol dehydrogenase: hisD.

Heme biosynthesis, plants and bacteria, glutamate => heme (module M00121, complete in this genome)
Step 1: L-Glutamate <=> L-Glutamyl-tRNA(Glu). tRNA(Glu) + L-Glutamate + ATP <=> L-Glutamyl-tRNA(Glu) + Diphosphate + AMP (R05578, EC 6.1.1.17). Catalysed by glutamyl-tRNA synthetase: gltX (LRK53_08380).
Step 2: L-Glutamyl-tRNA(Glu) <=> (S)-4-Amino-5-oxopentanoate. L-Glutamyl-tRNA(Glu) + NADPH + H+ <=> (S)-4-Amino-5-oxopentanoate + tRNA(Glu) + NADP+ (R04109, EC 1.2.1.70). Catalysed by glutamyl-tRNA reductase: hemA (LRK53_06220).
Step 3: (S)-4-Amino-5-oxopentanoate <=> 5-Aminolevulinate. 5-Aminolevulinate <=> (S)-4-Amino-5-oxopentanoate (R02272, EC 5.4.3.8). Catalysed by glutamate-1-semialdehyde 2,1-aminomutase: hemL (LRK53_01835).
Step 4: 5-Aminolevulinate <=> Porphobilinogen. 2 5-Aminolevulinate <=> Porphobilinogen + 2 H2O (R00036, EC 4.2.1.24). Catalysed by porphobilinogen synthase: hemB (LRK53_03685).
Step 5: Porphobilinogen <=> Hydroxymethylbilane. 4 Porphobilinogen + H2O <=> Hydroxymethylbilane + 4 Ammonia (R00084, EC 2.5.1.61). Catalysed by hydroxymethylbilane synthase: hemC (LRK53_18100).
Step 6: Hydroxymethylbilane <=> Uroporphyrinogen III. Hydroxymethylbilane <=> Uroporphyrinogen III + H2O (R03165, EC 4.2.1.75). Catalysed by uroporphyrinogen-III synthase: LRK53_01535.
Step 7: Uroporphyrinogen III <=> Coproporphyrinogen III. Uroporphyrinogen III <=> Coproporphyrinogen III + 4 CO2 (R03197, EC 4.1.1.37). Catalysed by uroporphyrinogen decarboxylase: hemE (LRK53_05610).
Step 8: Coproporphyrinogen III <=> Protoporphyrinogen IX. Coproporphyrinogen III + Oxygen <=> Protoporphyrinogen IX + 2 CO2 + 2 H2O (R03220, EC 1.3.3.3). Catalysed by coproporphyrinogen III oxidase: hemF (LRK53_02285). Alternatively: Coproporphyrinogen III + 2 S-Adenosyl-L-methionine <=> Protoporphyrinogen IX + 2 CO2 + 2 L-Methionine + 2 5'-Deoxyadenosine (R06895, EC 1.3.98.3). Catalysed by oxygen-independent coproporphyrinogen III oxidase: hemN (LRK53_17200).
Step 9: Protoporphyrinogen IX => Protoporphyrin. Protoporphyrinogen IX + 3 Acceptor <=> Protoporphyrin + 3 Reduced acceptor (R12605, EC 1.3.99.-). Catalysed by protoporphyrinogen IX oxidase: LRK53_04830, LRK53_06720.
Step 10: Protoporphyrin <=> Heme. Protoporphyrin + Fe2+ <=> Heme + 2 H+ (R00310, EC 4.98.1.1). Catalysed by protoporphyrin/coproporphyrin ferrochelatase: hemH (LRK53_03930).

Riboflavin biosynthesis, plants and bacteria, GTP => riboflavin/FMN/FAD (module M00125, complete in this genome)
Step 1: GTP <=> 2,5-Diamino-6-(5-phospho-D-ribosylamino)pyrimidin-4(3H)-one. GTP + 4 H2O <=> Formate + 2,5-Diamino-6-(5-phospho-D-ribosylamino)pyrimidin-4(3H)-one + 2 Orthophosphate (R00425, EC 3.5.4.25). Catalysed by 3,4-dihydroxy 2-butanone 4-phosphate synthase / GTP cyclohydrolase II: ribB (LRK53_05410).
Step 2: 2,5-Diamino-6-(5-phospho-D-ribosylamino)pyrimidin-4(3H)-one <=> 5-Amino-6-(5'-phosphoribosylamino)uracil. 2,5-Diamino-6-(5-phospho-D-ribosylamino)pyrimidin-4(3H)-one + H2O <=> 5-Amino-6-(5'-phosphoribosylamino)uracil + Ammonia (R03459, EC 3.5.4.26). Catalysed by diaminohydroxyphosphoribosylaminopyrimidine deaminase / 5-amino-6-(5-phosphoribosylamino)uracil reductase: ribD (LRK53_05400).
Step 3: 5-Amino-6-(5'-phosphoribosylamino)uracil <=> 5-Amino-6-(5'-phospho-D-ribitylamino)uracil. 5-Amino-6-(5'-phospho-D-ribitylamino)uracil + NADP+ <=> 5-Amino-6-(5'-phosphoribosylamino)uracil + NADPH + H+ (R03458, EC 1.1.1.193). Catalysed by diaminohydroxyphosphoribosylaminopyrimidine deaminase / 5-amino-6-(5-phosphoribosylamino)uracil reductase: ribD.
Step 4: 5-Amino-6-(5'-phospho-D-ribitylamino)uracil <=> 5-Amino-6-(1-D-ribitylamino)uracil. 5-Amino-6-(5'-phospho-D-ribitylamino)uracil + H2O <=> 5-Amino-6-(1-D-ribitylamino)uracil + Orthophosphate (R07280, EC 3.1.3.104). Catalysed by FMN hydrolase / 5-amino-6-(5-phospho-D-ribitylamino)uracil phosphatase: LRK53_17730.
Step 5: New starting compound: D-Ribulose 5-phosphate <=> L-3,4-Dihydroxybutan-2-one 4-phosphate. D-Ribulose 5-phosphate <=> L-3,4-Dihydroxybutan-2-one 4-phosphate + Formate (R07281, EC 4.1.99.12). Catalysed by 3,4-dihydroxy 2-butanone 4-phosphate synthase / GTP cyclohydrolase II: ribB.
Step 6: 5-Amino-6-(1-D-ribitylamino)uracil + L-3,4-Dihydroxybutan-2-one 4-phosphate <=> 6,7-Dimethyl-8-(D-ribityl)lumazine. 5-Amino-6-(1-D-ribitylamino)uracil + L-3,4-Dihydroxybutan-2-one 4-phosphate <=> 6,7-Dimethyl-8-(D-ribityl)lumazine + 2 H2O + Orthophosphate (R04457, EC 2.5.1.78). Catalysed by 6,7-dimethyl-8-ribityllumazine synthase: ribE (LRK53_05425).
Step 7: 6,7-Dimethyl-8-(D-ribityl)lumazine <=> Riboflavin. 2 6,7-Dimethyl-8-(D-ribityl)lumazine <=> Riboflavin + 5-Amino-6-(1-D-ribitylamino)uracil (R00066, EC 2.5.1.9). Catalysed by riboflavin synthase: LRK53_05405.
Step 8: Riboflavin <=> FMN. ATP + Riboflavin <=> ADP + FMN (R00549, EC 2.7.1.26). Catalysed by riboflavin kinase / FMN adenylyltransferase: LRK53_07725.
Step 9: FMN <=> FAD. ATP + FMN <=> Diphosphate + FAD (R00161, EC 2.7.7.2). Catalysed by riboflavin kinase / FMN adenylyltransferase: LRK53_07725.

C5 isoprenoid biosynthesis, non-mevalonate pathway (module M00096, complete in this genome)
Step 1: D-Glyceraldehyde 3-phosphate + Pyruvate <=> 1-Deoxy-D-xylulose 5-phosphate. Pyruvate + D-Glyceraldehyde 3-phosphate <=> 1-Deoxy-D-xylulose 5-phosphate + CO2 (R05636, EC 2.2.1.7). Catalysed by 1-deoxy-D-xylulose-5-phosphate synthase: dxs (LRK53_16090).
Step 2: 1-Deoxy-D-xylulose 5-phosphate <=> 2-C-Methyl-D-erythritol 4-phosphate. 2-C-Methyl-D-erythritol 4-phosphate + NADP+ <=> 1-Deoxy-D-xylulose 5-phosphate + NADPH + H+ (R05688, EC 1.1.1.267). Catalysed by 1-deoxy-D-xylulose-5-phosphate reductoisomerase: LRK53_06675.
Step 3: 2-C-Methyl-D-erythritol 4-phosphate <=> 4-(Cytidine 5'-diphospho)-2-C-methyl-D-erythritol. 2-C-Methyl-D-erythritol 4-phosphate + CTP <=> 4-(Cytidine 5'-diphospho)-2-C-methyl-D-erythritol + Diphosphate (R05633, EC 2.7.7.60). Catalysed by 2-C-methyl-D-erythritol 4-phosphate cytidylyltransferase: ispD (LRK53_12295).
Step 4: 4-(Cytidine 5'-diphospho)-2-C-methyl-D-erythritol <=> 2-Phospho-4-(cytidine 5'-diphospho)-2-C-methyl-D-erythritol. 4-(Cytidine 5'-diphospho)-2-C-methyl-D-erythritol + ATP <=> 2-Phospho-4-(cytidine 5'-diphospho)-2-C-methyl-D-erythritol + ADP (R05634, EC 2.7.1.148). Catalysed by 4-diphosphocytidyl-2-C-methyl-D-erythritol kinase: ispE (LRK53_06235).
Step 5: 2-Phospho-4-(cytidine 5'-diphospho)-2-C-methyl-D-erythritol <=> 2-C-Methyl-D-erythritol 2,4-cyclodiphosphate. 2-Phospho-4-(cytidine 5'-diphospho)-2-C-methyl-D-erythritol <=> 2-C-Methyl-D-erythritol 2,4-cyclodiphosphate + CMP (R05637, EC 4.6.1.12). Catalysed by 2-C-methyl-D-erythritol 2,4-cyclodiphosphate synthase: ispF (LRK53_12290).
Step 6: 2-C-Methyl-D-erythritol 2,4-cyclodiphosphate <=> 1-Hydroxy-2-methyl-2-butenyl 4-diphosphate. 2-C-Methyl-D-erythritol 2,4-cyclodiphosphate + 2 Reduced ferredoxin <=> 1-Hydroxy-2-methyl-2-butenyl 4-diphosphate + H2O + 2 Oxidized ferredoxin (R08689, EC 1.17.7.1). Catalysed by (E)-4-hydroxy-3-methylbut-2-enyl-diphosphate synthase: ispG (LRK53_11775). Alternatively: 1-Hydroxy-2-methyl-2-butenyl 4-diphosphate + H2O + Oxidized flavodoxin <=> 2-C-Methyl-D-erythritol 2,4-cyclodiphosphate + Reduced flavodoxin (R10859, EC 1.17.7.3). Catalysed by (E)-4-hydroxy-3-methylbut-2-enyl-diphosphate synthase: ispG.
Step 7: 1-Hydroxy-2-methyl-2-butenyl 4-diphosphate <=> Isopentenyl diphosphate. 1-Hydroxy-2-methyl-2-butenyl 4-diphosphate + 2 Reduced ferredoxin + 2 H+ <=> Isopentenyl diphosphate + 2 Oxidized ferredoxin + H2O (R05884, EC 1.17.7.4). Catalysed by 4-hydroxy-3-methylbut-2-en-1-yl diphosphate reductase: ispH (LRK53_07750).
Step 8: Isopentenyl diphosphate <=> Dimethylallyl diphosphate (R01123, EC 5.3.3.2). Catalysed by isopentenyl-diphosphate Delta-isomerase: idi (LRK53_02340).

Siroheme biosynthesis, glutamyl-tRNA => siroheme (module M00846, complete in this genome)
Step 1: L-Glutamyl-tRNA(Glu) <=> (S)-4-Amino-5-oxopentanoate. Reaction R04109 (hemA), as in step 2 of module M00121.
Step 2: (S)-4-Amino-5-oxopentanoate <=> 5-Aminolevulinate. Reaction R02272 (hemL), as in step 3 of module M00121.
Step 3: 5-Aminolevulinate <=> Porphobilinogen. Reaction R00036 (hemB), as in step 4 of module M00121.
Step 4: Porphobilinogen <=> Hydroxymethylbilane. Reaction R00084 (hemC), as in step 5 of module M00121.
Step 5: Hydroxymethylbilane <=> Uroporphyrinogen III. Reaction R03165 (LRK53_01535), as in step 6 of module M00121.
Step 6: Uroporphyrinogen III <=> Precorrin 2. 2 S-Adenosyl-L-methionine + Uroporphyrinogen III <=> 2 S-Adenosyl-L-homocysteine + Precorrin 2 (R03194, EC 2.1.1.107). Catalysed by uroporphyrin-III C-methyltransferase / precorrin-2 dehydrogenase / sirohydrochlorin ferrochelatase: cysG (LRK53_09200); uroporphyrin-III C-methyltransferase: LRK53_01540.
Step 7: Precorrin 2 <=> Sirohydrochlorin. Precorrin 2 + NAD+ <=> Sirohydrochlorin + NADH + H+ (R03947, EC 1.3.1.76). Catalysed by uroporphyrin-III C-methyltransferase / precorrin-2 dehydrogenase / sirohydrochlorin ferrochelatase: cysG.
Step 8: Sirohydrochlorin <=> Siroheme. Siroheme + 2 H+ <=> Fe2+ + Sirohydrochlorin (R02864, EC 4.99.1.4). Catalysed by uroporphyrin-III C-methyltransferase / precorrin-2 dehydrogenase / sirohydrochlorin ferrochelatase: cysG.

Shikimate pathway, phosphoenolpyruvate + erythrose-4P => chorismate (module M00022, complete in this genome)
Step 1: Phosphoenolpyruvate + D-Erythrose 4-phosphate <=> 2-Dehydro-3-deoxy-D-arabino-heptonate 7-phosphate. Phosphoenolpyruvate + D-Erythrose 4-phosphate + H2O <=> 2-Dehydro-3-deoxy-D-arabino-heptonate 7-phosphate + Orthophosphate (R01826, EC 2.5.1.54). Catalysed by 3-deoxy-7-phosphoheptulonate synthase: LRK53_06505, LRK53_07220.
Step 2: 2-Dehydro-3-deoxy-D-arabino-heptonate 7-phosphate <=> 3-Dehydroquinate. 2-Dehydro-3-deoxy-D-arabino-heptonate 7-phosphate <=> 3-Dehydroquinate + Orthophosphate (R03083, EC 4.2.3.4). Catalysed by 3-dehydroquinate synthase: aroB (LRK53_05620).
Step 3: 3-Dehydroquinate <=> 3-Dehydroshikimate. 3-Dehydroquinate <=> 3-Dehydroshikimate + H2O (R03084, EC 4.2.1.10). Catalysed by 3-dehydroquinate dehydratase II: aroQ (LRK53_01620).
Step 4: 3-Dehydroshikimate <=> Shikimate. Shikimate + NADP+ <=> 3-Dehydroshikimate + NADPH + H+ (R02413, EC 1.1.1.25). Catalysed by shikimate dehydrogenase: aroE (LRK53_02375).
Step 5: Shikimate <=> Shikimate 3-phosphate. ATP + Shikimate <=> ADP + Shikimate 3-phosphate (R02412, EC 2.7.1.71). Catalysed by shikimate kinase: LRK53_05625.
Step 6: Shikimate 3-phosphate <=> 5-O-(1-Carboxyvinyl)-3-phosphoshikimate. Phosphoenolpyruvate + Shikimate 3-phosphate <=> Orthophosphate + 5-O-(1-Carboxyvinyl)-3-phosphoshikimate (R03460, EC 2.5.1.19). Catalysed by 3-phosphoshikimate 1-carboxyvinyltransferase: aroA (LRK53_09760).
Step 7: 5-O-(1-Carboxyvinyl)-3-phosphoshikimate <=> Chorismate. 5-O-(1-Carboxyvinyl)-3-phosphoshikimate <=> Chorismate + Orthophosphate (R01714, EC 4.2.3.5). Catalysed by chorismate synthase: aroC (LRK53_08310).

Tryptophan biosynthesis, chorismate => tryptophan (module M00023, complete in this genome)
Step 1: Chorismate <=> Anthranilate. Chorismate + Ammonia <=> Anthranilate + Pyruvate + H2O (R00985, EC 4.1.3.27). Catalysed by anthranilate synthase component I: trpE (LRK53_17085); anthranilate synthase component II: LRK53_16995. Alternatively: Chorismate + L-Glutamine <=> Anthranilate + Pyruvate + L-Glutamate (R00986, EC 4.1.3.27). Catalysed by anthranilate synthase component I: trpE; anthranilate synthase component II: LRK53_16995.
Step 2: Anthranilate <=> N-(5-Phospho-D-ribosyl)anthranilate. N-(5-Phospho-D-ribosyl)anthranilate + Diphosphate <=> Anthranilate + 5-Phospho-alpha-D-ribose 1-diphosphate (R01073, EC 2.4.2.18). Catalysed by anthranilate phosphoribosyltransferase: trpD (LRK53_16990).
Step 3: N-(5-Phospho-D-ribosyl)anthranilate <=> 1-(2-Carboxyphenylamino)-1-deoxy-D-ribulose 5-phosphate (R03509, EC 5.3.1.24). Catalysed by phosphoribosylanthranilate isomerase: LRK53_08340.
Step 4: 1-(2-Carboxyphenylamino)-1-deoxy-D-ribulose 5-phosphate <=> Indoleglycerol phosphate. 1-(2-Carboxyphenylamino)-1-deoxy-D-ribulose 5-phosphate <=> Indoleglycerol phosphate + CO2 + H2O (R03508, EC 4.1.1.48). Catalysed by indole-3-glycerol phosphate synthase: trpC (LRK53_16985).
Step 5: Indoleglycerol phosphate <=> L-Tryptophan. L-Serine + Indoleglycerol phosphate <=> L-Tryptophan + D-Glyceraldehyde 3-phosphate + H2O (R02722, EC 4.2.1.20). Catalysed by tryptophan synthase alpha chain: trpA (LRK53_08355); tryptophan synthase beta chain: trpB (LRK53_08350).

Glyoxylate cycle (module M00012, complete in this genome)
Step 1: Acetyl-CoA + Oxaloacetate <=> Citrate. Citrate + CoA <=> Acetyl-CoA + H2O + Oxaloacetate (R00351, EC 2.3.3.1, 2.3.3.5). Catalysed by citrate synthase: LRK53_16720; 2-methylcitrate synthase: prpC (LRK53_09465).
Step 2: Citrate <=> cis-Aconitate. Citrate <=> cis-Aconitate + H2O (R01325, EC 4.2.1.3). Catalysed by aconitate hydratase: acnA (LRK53_09345), LRK53_17225.
Step 3: cis-Aconitate <=> Isocitrate. Isocitrate <=> cis-Aconitate + H2O (R01900, EC 4.2.1.3). Catalysed by aconitate hydratase: acnA, LRK53_17225.
Step 4: Isocitrate <=> Glyoxylate. Isocitrate <=> Succinate + Glyoxylate (R00479, EC 4.1.3.1). Catalysed by isocitrate/methylisocitrate lyase: aceA (LRK53_03375).
Step 5: Acetyl-CoA + Glyoxylate <=> (S)-Malate. (S)-Malate + CoA <=> Acetyl-CoA + H2O + Glyoxylate (R00472, EC 2.3.3.9). Catalysed by malate synthase: aceB (LRK53_03380).
Step 6: (S)-Malate <=> Oxaloacetate. (S)-Malate + NAD+ <=> Oxaloacetate + NADH + H+ (R00342, EC 1.1.1.37). Catalysed by malate dehydrogenase: LRK53_09435.

Threonine biosynthesis, aspartate => homoserine => threonine (module M00018, complete in this genome)
Step 1: L-Aspartate <=> 4-Phospho-L-aspartate. ATP + L-Aspartate <=> ADP + 4-Phospho-L-aspartate (R00480, EC 2.7.2.4). Catalysed by bifunctional diaminopimelate decarboxylase / aspartate kinase: LRK53_15945.
Step 2: 4-Phospho-L-aspartate <=> L-Aspartate 4-semialdehyde. L-Aspartate 4-semialdehyde + Orthophosphate + NADP+ <=> 4-Phospho-L-aspartate + NADPH + H+ (R02291, EC 1.2.1.11). Catalysed by aspartate-semialdehyde dehydrogenase: LRK53_08320.
Step 3: L-Aspartate 4-semialdehyde <=> L-Homoserine. L-Homoserine + NAD+ <=> L-Aspartate 4-semialdehyde + NADH + H+ (R01773, EC 1.1.1.3). Catalysed by homoserine dehydrogenase: LRK53_03165, LRK53_04705. Alternatively: L-Homoserine + NADP+ <=> L-Aspartate 4-semialdehyde + NADPH + H+ (R01775, EC 1.1.1.3). Catalysed by homoserine dehydrogenase: LRK53_03165, LRK53_04705.
Step 4: L-Homoserine <=> O-Phospho-L-homoserine. ATP + L-Homoserine <=> ADP + O-Phospho-L-homoserine (R01771, EC 2.7.1.39). Catalysed by homoserine kinase: LRK53_03160.
Step 5: O-Phospho-L-homoserine <=> L-Threonine. O-Phospho-L-homoserine + H2O <=> L-Threonine + Orthophosphate (R01466, EC 4.2.3.1). Catalysed by threonine synthase: thrC (LRK53_03155).

Pantothenate biosynthesis, valine/L-aspartate => pantothenate (module M00119, complete in this genome)
Step 1: L-Valine <=> 3-Methyl-2-oxobutanoic acid. Reaction R01214 (LRK53_03115, LRK53_16515), as in step 5 of module M00019.
Step 2: 3-Methyl-2-oxobutanoic acid <=> 2-Dehydropantoate. 5,10-Methylenetetrahydrofolate + 3-Methyl-2-oxobutanoic acid + H2O <=> Tetrahydrofolate + 2-Dehydropantoate (R01226, EC 2.1.2.11). Catalysed by 3-methyl-2-oxobutanoate hydroxymethyltransferase: panB (LRK53_13500).
Step 3: 2-Dehydropantoate <=> (R)-Pantoate. (R)-Pantoate + NADP+ <=> 2-Dehydropantoate + NADPH + H+ (R02472, EC 1.1.1.169). Catalysed by 2-dehydropantoate 2-reductase: panE (LRK53_06900).
Step 4: New starting compound: L-Aspartate <=> beta-Alanine. L-Aspartate <=> beta-Alanine + CO2 (R00489, EC 4.1.1.11). Catalysed by aspartate 1-decarboxylase: LRK53_13490.
Step 5: (R)-Pantoate + beta-Alanine <=> Pantothenate. ATP + (R)-Pantoate + beta-Alanine <=> AMP + Diphosphate + Pantothenate (R02473, EC 6.3.2.1). Catalysed by pantoate--beta-alanine ligase: panC (LRK53_13495).

Leucine biosynthesis, 2-oxoisovalerate => 2-oxoisocaproate (module M00432, complete in this genome)
Step 1: 3-Methyl-2-oxobutanoic acid + Acetyl-CoA <=> alpha-Isopropylmalate. alpha-Isopropylmalate + CoA <=> Acetyl-CoA + 3-Methyl-2-oxobutanoic acid + H2O (R01213, EC 2.3.3.13). Catalysed by 2-isopropylmalate synthase: LRK53_03120.
Step 2: alpha-Isopropylmalate <=> (2R,3S)-3-Isopropylmalate. alpha-Isopropylmalate <=> 2-Isopropylmaleate + H2O (R03968, EC 4.2.1.33). Catalysed by 3-isopropylmalate/(R)-2-methylmalate dehydratase large subunit: leuC (LRK53_03110), leuC (LRK53_16375); 3-isopropylmalate/(R)-2-methylmalate dehydratase small subunit: leuD (LRK53_03105), leuD (LRK53_16370). Then: (2R,3S)-3-Isopropylmalate <=> 2-Isopropylmaleate + H2O (R04001, EC 4.2.1.33). Catalysed by 3-isopropylmalate/(R)-2-methylmalate dehydratase large subunit: leuC; 3-isopropylmalate/(R)-2-methylmalate dehydratase small subunit: leuD.
Step 3: (2R,3S)-3-Isopropylmalate => 4-Methyl-2-oxopentanoate. (2R,3S)-3-Isopropylmalate + NAD+ <=> (2S)-2-Isopropyl-3-oxosuccinate + NADH + H+ (R04426, EC 1.1.1.85). Catalysed by 3-isopropylmalate dehydrogenase: leuB (LRK53_03100). Then: 4-Methyl-2-oxopentanoate + CO2 <=> (2S)-2-Isopropyl-3-oxosuccinate (R01652). Non-enzymatic.

dTDP-L-Rha biosynthesis, Glc-1P => dTDP-L-Rha (module M00793, complete in this genome)
Step 1: D-Glucose 1-phosphate <=> dTDP-glucose. dTTP + D-Glucose 1-phosphate <=> Diphosphate + dTDP-glucose (R02328, EC 2.7.7.24). Catalysed by glucose-1-phosphate thymidylyltransferase: rfbA (LRK53_04360).
Step 2: dTDP-glucose <=> dTDP-4-oxo-6-deoxy-D-glucose. dTDP-glucose <=> dTDP-4-oxo-6-deoxy-D-glucose + H2O (R06513, EC 4.2.1.46). Catalysed by dTDP-glucose 4,6-dehydratase: rfbB (LRK53_04365).
Step 3: dTDP-4-oxo-6-deoxy-D-glucose <=> dTDP-4-dehydro-beta-L-rhamnose (R06514, EC 5.1.3.13). Catalysed by dTDP-4-dehydrorhamnose 3,5-epimerase: rfbC (LRK53_04355).
Step 4: dTDP-4-dehydro-beta-L-rhamnose <=> dTDP-L-rhamnose. dTDP-L-rhamnose + NADP+ <=> dTDP-4-dehydro-beta-L-rhamnose + NADPH + H+ (R02777, EC 1.1.1.133). Catalysed by dTDP-4-dehydrorhamnose reductase: rfbD (LRK53_04350), LRK53_04425.

Phenylalanine biosynthesis, chorismate => phenylpyruvate => phenylalanine (module M00024, complete in this genome)
Step 1: Chorismate <=> Prephenate (R01715, EC 5.4.99.5). Catalysed by chorismate mutase / prephenate dehydratase: pheA (LRK53_09755).
Step 2: Prephenate <=> Phenylpyruvate. Prephenate <=> Phenylpyruvate + H2O + CO2 (R01373, EC 4.2.1.51). Catalysed by chorismate mutase / prephenate dehydratase: pheA.
Step 3: Phenylpyruvate <=> L-Phenylalanine. L-Phenylalanine + 2-Oxoglutarate <=> Phenylpyruvate + L-Glutamate (R00694, EC 2.6.1.1, 2.6.1.57, 2.6.1.9). Catalysed by aspartate aminotransferase: LRK53_09430; histidinol-phosphate aminotransferase: hisC; aromatic-amino-acid transaminase: LRK53_03475.

C10-C20 isoprenoid biosynthesis, bacteria (module M00364, complete in this genome)
Step 1: Dimethylallyl diphosphate + Isopentenyl diphosphate <=> Geranyl diphosphate. Dimethylallyl diphosphate + Isopentenyl diphosphate <=> Diphosphate + Geranyl diphosphate (R01658, EC 2.5.1.1). Catalysed by farnesyl diphosphate synthase: LRK53_06600.
Step 2: Geranyl diphosphate + Isopentenyl diphosphate <=> trans,trans-Farnesyl diphosphate. Geranyl diphosphate + Isopentenyl diphosphate <=> Diphosphate + trans,trans-Farnesyl diphosphate (R02003, EC 2.5.1.10). Catalysed by farnesyl diphosphate synthase: LRK53_06600.
Step 3: trans,trans-Farnesyl diphosphate + Isopentenyl diphosphate <=> Geranylgeranyl diphosphate. Reaction R02061. No gene is listed for this step.

Ubiquinone biosynthesis, prokaryotes, chorismate (+ polyprenyl-PP) => ubiquinol (module M00117, partly present)
Step 1: Chorismate <=> 4-Hydroxybenzoate. 4-Hydroxybenzoate + Pyruvate <=> Chorismate (R01302, EC 4.1.3.40). Catalysed by chorismate lyase / 3-hydroxybenzoate synthase: LRK53_02215.
Step 2: 4-Hydroxybenzoate + all-trans-Polyprenyl diphosphate <=> 4-Hydroxy-3-polyprenylbenzoate. all-trans-Polyprenyl diphosphate + 4-Hydroxybenzoate <=> 4-Hydroxy-3-polyprenylbenzoate + Diphosphate (R05000, EC 2.5.1.39). Catalysed by 4-hydroxybenzoate polyprenyltransferase: ubiA (LRK53_03065).
